L-lysine degradation V in an organism or community that the file does not name
Subsystem of Rectum.out.p_ctg.gfa.seq.fa.len.circular.fa.160 (ParkinsonLab/ChickenGIT_modeling), a genome-scale metabolic model of an organism or community that the file does not name. It holds 3 reactions and 1 gene.

reaction | equation | compartment | EC | gene rule | PMID
L-2-Aminoadipate-6-semialdehyde:NAD(P)+ 6-oxidoreductase | PPi + alpha-Aminoadipoyl-C6-AMP → ATP + L-2-Aminoadipate | cytosol | 1.2.1.31 | Rectum_out_p_ctg_gfa_seq_fa_len_circular_1602005_1605937 | -
L-2-Aminoadipate-6-semialdehyde:NAD+ 6-oxidoreductase | H2O + NAD + 2-Aminoadipate 6-semialdehyde ⇌ 2 H+ + NADH + L-2-Aminoadipate | cytosol | 1.2.1.31 | Rectum_out_p_ctg_gfa_seq_fa_len_circular_1602005_1605937 | -
L-2-Aminoadipate-6-semialdehyde:NADP+ 6-oxidoreductase | H2O + NADP + 2-Aminoadipate 6-semialdehyde ⇌ 2 H+ + NADPH + L-2-Aminoadipate | cytosol | 1.2.1.31 | Rectum_out_p_ctg_gfa_seq_fa_len_circular_1602005_1605937 | -